One subsystem of sco_target_model_sco_complete (kaist-sbml/gem), a genome-scale metabolic model of Streptomyces coelicolor A3(2): 9 reactions and 18 genes.

1. alpha-L-arabinan arabinofuranohydrolase
   H2O <-> L-arabinopyranose + Arabinan  (cytoplasm)
   Genes: SCO5932 or SCO1583 or SCO2431

2. protein-N(pi)-phosphohistidine:N-acetylmuramate 6-phosphotransferase
   N-acetylmuramate + Protein <-> Protein + N-acetylmuramate 6-phosphate  (cytoplasm)
   Genes: SCO0137

3. protein-N(pi)-phosphohistidine:D-glucosamine 6-phosphotransferase
   2-ammonio-2-deoxy-D-glucopyranose + Protein <-> Protein + D-Glucosamine 6-phosphate  (cytoplasm)
   Genes: SCO0137

4. R08860
   L-fucose + Protein <-> beta-L-fucose 1-phosphate(2-) + Protein  (cytoplasm)
   Genes: SCO0137

5. protein-N(pi)-phosphohistidine:N-acetyl-D-glucosamine 6-phosphotransferase
   N-Acetyl-D-glucosamine + Protein <-> Protein + N-Acetyl-D-glucosamine 6-phosphate  (cytoplasm)
   Genes: SCO0137

6. Chitosan N-acetylglucosaminohydrolase
   H2O <-> D-Glucosaminide + chitosan  (cytoplasm)
   Genes: SCO0677 or SCO2024

7. [1,4-(N-Acetyl-beta-D-glucosaminyl)]n glycanohydrolase
   H2O <-> N-Acetyl-D-glucosamine + Chitin  (cytoplasm)
   Genes: SCO0482 or SCO5003 or SCO5954 or SCO1429 or SCO5673 or SCO1444 or SCO2799 or SCO6012 or SCO5376 or SCO7263 or SCO2503

8. [1,4-(N-Acetyl-beta-D-glucosaminyl)]n glycanohydrolase
   H2O <-> Chitin + N-Acetyl-beta-D-glucosaminide  (cytoplasm)
   Genes: SCO0482 or SCO5003 or SCO5954 or SCO1429 or SCO5673 or SCO1444 or SCO2799 or SCO6012 or SCO5376 or SCO7263 or SCO2503

9. UDP-N-acetyl-D-glucosamine:chitin 4-beta-N-acetylglucosaminyl-transferase
   UDP <-> UDP-N-acetyl-D-glucosamine + Chitin  (cytoplasm)
   Genes: SCO4554

Genes: SCO5932, SCO1583, SCO2431, SCO0137, SCO0677, SCO2024, SCO0482, SCO5003, SCO5954, SCO1429, SCO5673, SCO1444, SCO2799, SCO6012, SCO5376, SCO7263, SCO2503, SCO4554

Subsystem: Amino sugar and nucleotide sugar metabolism